Pathway: Sulfur cycle - Polynucleobacter necessarius
KEGG pathway pne01320
Organism: Polynucleobacter necessarius (Prokaryotes > Bacteria > Betaproteobacteria > Polynucleobacter)
Genes are placed on KEGG's reference pathway by orthology. The organism may not use every step.
Only part of this genome's gene assignments is listed here.
Class: Pathway map

Reactions:
Sulfate => Adenylyl sulfate. ATP + Sulfate <=> Diphosphate + Adenylyl sulfate (R00529, EC 2.7.7.4). Catalysed by sulfate adenylyltransferase subunit 2: Pnec_0476.
3'-Phosphoadenylyl sulfate => Sulfite. Thioredoxin + 3'-Phosphoadenylyl sulfate <=> Thioredoxin disulfide + Sulfite + Adenosine 3',5'-bisphosphate (R02021, EC 1.8.4.8). Catalysed by phosphoadenosine phosphosulfate reductase: Pnec_0477.
Thiosulfate => Sulfate. Thiosulfate + 5 H2O + 8 Ferricytochrome c <=> 2 Sulfate + 8 Ferrocytochrome c + 10 H+ (R10151). Catalysed by L-cysteine S-thiosulfotransferase: Pnec_1034; L-cysteine S-thiosulfotransferase: Pnec_1033; S-sulfosulfanyl-L-cysteine sulfohydrolase: Pnec_1032; sulfur-oxidizing protein SoxY: Pnec_1036; sulfur-oxidizing protein SoxZ: Pnec_1035.
Hydrogen sulfide => L-Cysteine. O-Acetyl-L-serine + Hydrogen sulfide <=> L-Cysteine + Acetate (R00897, EC 2.5.1.47). Catalysed by cysteine synthase: Pnec_0484.

Modules complete in this genome:
Sulfur oxidation, SOX system, thiosulfate => sulfate (M00595)
